One subsystem of Arnold2014_WT_cold_Loopless_Cyclic (HAHerrmann/FluxSamplingCol0Fum2), a genome-scale metabolic model of Arabidopsis thaliana: 8 reactions and 28 genes.

1. GAP dehydrogenase, EC 1.2.1.9
   NADP+ + Glyceraldehyde 3-phosphate + H2O, water → H+, proton + 3-Phosphoglycerate + NADPH  (cytosol)
   Genes: ALDH11A3 [AT2G24270]

2. Pyr kinase, EC 2.7.1.40
   H+, proton + Phosphoenolpyruvate + ADP → ATP + Pyruvate  (cytosol)
   Genes: 4*(AT3G04050 or AT5G08570 or AT3G25960 or AT2G36580 or AT3G55650 or AT3G55810 or AT5G63680 or AT3G52990)

3. 6-Phosphofructokinase, EC 2.7.1.11
   ATP + Fructose 6-phosphate → Fructose 1,6-bisphosphate + H+, proton + ADP  (cytosol)
   Genes: PFK1 [AT4G29220] or PFK2 [AT5G47810] or PFK3 [AT4G26270] or PFK6 [AT4G32840] or PFK7 [AT5G56630] Closed in the default model.

4. 6-Phosphofructokinase, EC 2.7.1.11
   Fructose 6-phosphate + ATP → H+, proton + ADP + Fructose 1,6-bisphosphate  (chloroplast)
   Genes: PFK4 [AT5G61580] or PFK5 [AT2G22480] Closed in the default model.

5. Pyr kinase, EC 2.7.1.40
   H+, proton + Phosphoenolpyruvate + ADP → ATP + Pyruvate  (chloroplast)
   Genes: 4*(PKP-ALPHA [AT3G22960]) and 4*(PKP-BETA1 [AT5G52920] or PKp3 [AT1G32440])

6. GAP dehydrogenase, EC 1.2.1.12
   Orthophosphate + NAD+ + Glyceraldehyde 3-phosphate → NADH + 3-Phospho-D-glyceroyl phosphate + H+, proton  (chloroplast)
   Genes: 4*(GAPCP-1 [AT1G79530] or GAPCP-2 [AT1G16300]) Closed in the default model.

7. PGA mutase, EC 5.4.2.1
   3-Phosphoglycerate → 2-Phosphoglycerate  (chloroplast)
   Genes: AT1G22170 or PGM [AT1G78050] or iPGAM1 [AT1G09780] Closed in the default model.

8. Enolase, EC 4.2.1.11
   2-Phosphoglycerate ⇌ H2O, water + Phosphoenolpyruvate  (chloroplast)
   Genes: 2*(ENO1 [AT1G74030] or LOS2 [AT2G36530])

Genes: ALDH11A3, PFK1, PFK2, PFK3, PFK6, PFK7, PFK4, PFK5, 4*, GAPCP-1, GAPCP-2, AT1G22170, PGM, iPGAM1, 2*, ENO1, LOS2, AT3G04050, AT5G08570, AT3G25960, AT2G36580, AT3G55650, AT3G55810, AT5G63680, AT3G52990, PKP-ALPHA, PKP-BETA1, PKp3

Subsystem: glycolysis